Pathway: Metabolic pathways - Turicibacter sp. H121 (part 4 of 4)
KEGG pathway tur01100
Organism: Turicibacter sp. H121 (Prokaryotes > Bacteria > other Bacillota > Turicibacter)
Projected from a reference pathway through KEGG orthologs, so not all of it need apply to this organism.

[Further reactions]
- Biotin <=> Biotinyl-5'-AMP. ATP + Biotin <=> Diphosphate + Biotinyl-5'-AMP (R01074, EC 6.3.4.15). Catalysed by BirA family transcriptional regulator, biotin operon repressor / biotin---[acetyl-CoA-carboxylase] ligase: AT726_10975.
- Biotinyl-5'-AMP <=> Holo-[carboxylase]. Biotinyl-5'-AMP + Apo-[carboxylase] <=> AMP + Holo-[carboxylase] (R05145, EC 6.3.4.15). Catalysed by BirA family transcriptional regulator, biotin operon repressor / biotin---[acetyl-CoA-carboxylase] ligase: AT726_10975.
- Starch <=> Dextrin. Starch <=> Dextrin + Maltose (R02112, EC 3.2.1.133). Catalysed by cyclomaltodextrinase / maltogenic alpha-amylase / neopullulanase: AT726_02965.
- Cyclomaltodextrin <=> Maltodextrin. Cyclomaltodextrin + H2O <=> Maltodextrin (R03122, EC 3.2.1.54). Catalysed by cyclomaltodextrinase / maltogenic alpha-amylase / neopullulanase: AT726_02965.
- Maltodextrin <=> Maltose. Maltodextrin + H2O <=> Maltose (R11262, EC 3.2.1.133). Catalysed by cyclomaltodextrinase / maltogenic alpha-amylase / neopullulanase: AT726_02965.
- Maltose <=> D-Glucose. Maltose + H2O <=> 2 D-Glucose (R00028, EC 3.2.1.20). Catalysed by alpha-glucosidase: AT726_11665.
- S-Adenosyl-L-homocysteine <=> S-Inosyl-L-homocysteine. S-Adenosyl-L-homocysteine + H2O <=> S-Inosyl-L-homocysteine + Ammonia (R00193, EC 3.5.4.28). Catalysed by 5-methylthioadenosine/S-adenosylhomocysteine deaminase: AT726_03860.
- Tetrahydrobiopterin <=> 7,8-Dihydrobiopterin. Tetrahydrobiopterin + NADP+ <=> 7,8-Dihydrobiopterin + NADPH + H+ (R11765, EC 1.5.1.3). Catalysed by dihydrofolate reductase: AT726_01775.
- Naringenin <=> Naringenin 7-O-beta-D-glucoside. Naringenin 7-O-beta-D-glucoside + H2O <=> Naringenin + beta-D-Glucose (R13081, EC 3.2.1.21). Catalysed by beta-glucosidase: AT726_07090.
- (S)-4-Hydroxymandelonitrile <=> Dhurrin. Dhurrin + H2O <=> (S)-4-Hydroxymandelonitrile + beta-D-Glucose (R10035, EC 3.2.1.21). Catalysed by beta-glucosidase: AT726_07090.
- Reduced FMN <=> Prenylated FMNH2. Dimethylallyl phosphate + Reduced FMN <=> Prenylated FMNH2 + Orthophosphate (R11225, EC 2.5.1.129). Catalysed by flavin prenyltransferase: AT726_04920.
- Propanoate <=> Propanoyl phosphate. ATP + Propanoate <=> ADP + Propanoyl phosphate (R01353, EC 2.7.2.1). Catalysed by acetate kinase: AT726_02770.
- D-Tagatose 6-phosphate <=> D-Tagatose 1,6-bisphosphate. D-Tagatose 6-phosphate + ATP <=> D-Tagatose 1,6-bisphosphate + ADP (R03236, EC 2.7.1.11). Catalysed by 6-phosphofructokinase 1: AT726_02755.
- D-Tagatose 6-phosphate <=> D-Tagatose 1,6-bisphosphate. CTP + D-Tagatose 6-phosphate <=> CDP + D-Tagatose 1,6-bisphosphate (R03237, EC 2.7.1.11). Catalysed by 6-phosphofructokinase 1: AT726_02755.
- D-Tagatose 6-phosphate <=> D-Tagatose 1,6-bisphosphate. UTP + D-Tagatose 6-phosphate <=> UDP + D-Tagatose 1,6-bisphosphate (R03238, EC 2.7.1.11). Catalysed by 6-phosphofructokinase 1: AT726_02755.
- D-Tagatose 6-phosphate <=> D-Tagatose 1,6-bisphosphate. ITP + D-Tagatose 6-phosphate <=> IDP + D-Tagatose 1,6-bisphosphate (R03239, EC 2.7.1.11). Catalysed by 6-phosphofructokinase 1: AT726_02755.
- 4-Aminobutyraldehyde <=> 4-Aminobutanoate. 4-Aminobutyraldehyde + NADP+ + H2O <=> 4-Aminobutanoate + NADPH + H+ (R01986, EC 1.2.1.3). Catalysed by aldehyde dehydrogenase (NAD+): AT726_01070.
- 4-Aminobutyraldehyde <=> 4-Aminobutanoate. 4-Aminobutyraldehyde + NAD+ + H2O <=> 4-Aminobutanoate + NADH + H+ (R02549, EC 1.2.1.3). Catalysed by aldehyde dehydrogenase (NAD+): AT726_01070.
- Putrescine <=> N-Acetylputrescine. Acetyl-CoA + Putrescine <=> CoA + N-Acetylputrescine (R01154, EC 2.3.1.57). Catalysed by diamine N-acetyltransferase: AT726_05780.
- 3,4-Dihydroxymandelaldehyde <=> 3,4-Dihydroxyphenylethyleneglycol. 3,4-Dihydroxyphenylethyleneglycol + NAD+ <=> 3,4-Dihydroxymandelaldehyde + NADH + H+ (R04880, EC 1.1.1.1). Catalysed by acetaldehyde dehydrogenase / alcohol dehydrogenase: AT726_05085, AT726_09875.
- 3'-Phosphoadenylyl sulfate <=> Adenylyl sulfate. 3'-Phosphoadenylyl sulfate + H2O <=> Adenylyl sulfate + Orthophosphate (R00508, EC 3.1.3.7). Catalysed by bifunctional oligoribonuclease and PAP phosphatase NrnA: AT726_02765, AT726_07820.
- Lactose <=> alpha-D-Glucose + D-Galactose. Lactose + H2O <=> alpha-D-Glucose + D-Galactose (R01678, EC 3.2.1.23). Catalysed by beta-galactosidase: AT726_03255, AT726_08985.
- Raffinose <=> Sucrose. Raffinose + H2O <=> D-Galactose + Sucrose (R01103, EC 3.2.1.22). Catalysed by alpha-galactosidase: AT726_08105, AT726_08965.
- Raffinose <=> Melibiose. Raffinose + H2O <=> Melibiose + D-Fructose (R02410, EC 3.2.1.26). Catalysed by beta-fructofuranosidase: AT726_02000, AT726_09435, AT726_11430.
- Melibiose <=> D-Glucose. Melibiose + H2O <=> D-Galactose + D-Glucose (R01101, EC 3.2.1.22). Catalysed by alpha-galactosidase: AT726_08105, AT726_08965.
- Stachyose <=> D-Gal alpha 1->6D-Gal alpha 1->6D-Glucose. Stachyose + H2O <=> D-Gal alpha 1->6D-Gal alpha 1->6D-Glucose + D-Fructose (R03635, EC 3.2.1.26). Catalysed by beta-fructofuranosidase: AT726_02000, AT726_09435, AT726_11430.
- D-Gal alpha 1->6D-Gal alpha 1->6D-Glucose <=> D-Galactose. D-Gal alpha 1->6D-Gal alpha 1->6D-Glucose + H2O <=> D-Galactose + Melibiose (R05549, EC 3.2.1.22). Catalysed by alpha-galactosidase: AT726_08105, AT726_08965.
- Raffinose <=> Stachyose. Stachyose + H2O <=> Raffinose + D-Galactose (R03634, EC 3.2.1.22). Catalysed by alpha-galactosidase: AT726_08105, AT726_08965.
- sn-Glycerol 3-phosphate <=> Glycerone phosphate. sn-Glycerol 3-phosphate + NAD+ <=> Glycerone phosphate + NADH + H+ (R00842, EC 1.1.1.94). Catalysed by glycerol-3-phosphate dehydrogenase (NAD(P)+): AT726_01650.
- sn-Glycerol 3-phosphate <=> Glycerone phosphate. sn-Glycerol 3-phosphate + NADP+ <=> Glycerone phosphate + NADPH + H+ (R00844, EC 1.1.1.94). Catalysed by glycerol-3-phosphate dehydrogenase (NAD(P)+): AT726_01650.
- sn-Glycerol 3-phosphate <=> Glycerol. ATP + Glycerol <=> ADP + sn-Glycerol 3-phosphate (R00847, EC 2.7.1.30). Catalysed by glycerol kinase: glpK (AT726_09055).
- sn-Glycerol 3-phosphate <=> 1-Acyl-sn-glycerol 3-phosphate. Acyl phosphate + sn-Glycerol 3-phosphate <=> 1-Acyl-sn-glycerol 3-phosphate + Orthophosphate (R12241, EC 2.3.1.275). Catalysed by acyl phosphate:glycerol-3-phosphate acyltransferase: AT726_09715.
- 1,2-Diacyl-sn-glycerol <=> 3-D-Glucosyl-1,2-diacylglycerol. UDP-glucose + 1,2-Diacyl-sn-glycerol <=> UDP + 3-D-Glucosyl-1,2-diacylglycerol (R02689, EC 2.4.1.315). Catalysed by processive 1,2-diacylglycerol beta-glucosyltransferase: AT726_07540, AT726_09390.
- 3-D-Glucosyl-1,2-diacylglycerol <=> Diglucosyldiacylglycerol. 3-D-Glucosyl-1,2-diacylglycerol + UDP-glucose <=> Diglucosyldiacylglycerol + UDP (R04377, EC 2.4.1.315). Catalysed by processive 1,2-diacylglycerol beta-glucosyltransferase: AT726_07540, AT726_09390.
- Diglucosyldiacylglycerol <=> Glycerophosphoglycoglycerolipid. Phosphatidylglycerol + Diglucosyldiacylglycerol <=> 1,2-Diacyl-sn-glycerol + Glycerophosphoglycoglycerolipid (R05081, EC 2.7.8.20). Catalysed by lipoteichoic acid synthase: AT726_09945.
- alpha-Kojibiosyldiacylglycerol <=> Glycerophosphoglycoglycerolipid. Phosphatidylglycerol + alpha-Kojibiosyldiacylglycerol <=> 1,2-Diacyl-sn-glycerol + Glycerophosphoglycoglycerolipid (R10849, EC 2.7.8.20). Catalysed by lipoteichoic acid synthase: AT726_09945.
- N-Acetyl-D-glucosamine 6-phosphate <=> D-Glucosamine 6-phosphate. N-Acetyl-D-glucosamine 6-phosphate + H2O <=> D-Glucosamine 6-phosphate + Acetate (R02059, EC 3.5.1.25). Catalysed by N-acetylglucosamine-6-phosphate deacetylase: AT726_07210.
- Taurocholate <=> Cholic acid. Taurocholate + H2O <=> Cholic acid + Taurine (R02797, EC 3.5.1.24). Catalysed by choloylglycine hydrolase: AT726_06045, AT726_08870.
- Glycocholate <=> Cholic acid. Glycocholate + H2O <=> Cholic acid + Glycine (R05835, EC 3.5.1.24). Catalysed by choloylglycine hydrolase: AT726_06045, AT726_08870.
- Lactosylceramide <=> Globotriaosylceramide. H2O + Globotriaosylceramide <=> D-Galactose + Lactosylceramide (R05961, EC 3.2.1.22). Catalysed by alpha-galactosidase: AT726_08105, AT726_08965.
- CDP-diacylglycerol <=> Phosphatidylglycerophosphate. CDP-diacylglycerol + sn-Glycerol 3-phosphate <=> CMP + Phosphatidylglycerophosphate (R01801, EC 2.7.8.5). Catalysed by CDP-diacylglycerol---glycerol-3-phosphate 3-phosphatidyltransferase: AT726_09620.
- Cardiolipin <=> Phosphatidylglycerol. 2 Phosphatidylglycerol <=> Cardiolipin + Glycerol (R07390, EC 2.7.8.-). Catalysed by cardiolipin synthase A/B: AT726_03675, AT726_04490, AT726_11890, AT726_11960.
- D-Glucose 6-phosphate <=> D-Glucose. ATP + D-Glucose <=> ADP + D-Glucose 6-phosphate (R00299, EC 2.7.1.2). Catalysed by glucokinase: AT726_10580.
- D-Glucose 6-phosphate <=> D-Fructose 6-phosphate (R00771, EC 5.3.1.9). Catalysed by glucose-6-phosphate isomerase: AT726_02905.
- Lactosylceramide <=> Glucosylceramide. Lactosylceramide + H2O <=> Glucosylceramide + D-Galactose (R03355, EC 3.2.1.23). Catalysed by beta-galactosidase: AT726_03255, AT726_08985.
- Cys-Gly <=> Glycine + L-Cysteine. Cys-Gly + H2O <=> L-Cysteine + Glycine (R00899, EC 3.4.11.1, 3.4.13.-). Catalysed by leucyl aminopeptidase: AT726_05715; dipeptidase D: AT726_00375.
- R-S-Cysteinylglycine <=> S-Substituted L-cysteine. R-S-Cysteinylglycine + H2O <=> S-Substituted L-cysteine + Glycine (R04951, EC 3.4.11.1, 3.4.13.-). Catalysed by leucyl aminopeptidase: AT726_05715; dipeptidase D: AT726_00375.
- Glutathione disulfide <=> Glutathione. Hydrogen peroxide + 2 Glutathione <=> Glutathione disulfide + 2 H2O (R00274, EC 1.11.1.9). Catalysed by glutathione peroxidase: AT726_10260.
- Nitroalkane <=> Nitrite. Ethylnitronate + Oxygen + Reduced FMN <=> Acetaldehyde + Nitrite + FMN + H2O (R00025, EC 1.13.12.16). Catalysed by nitronate monooxygenase: AT726_07300.
- 4-Hydroxy-2-oxoglutarate <=> Glyoxylate. 4-Hydroxy-2-oxoglutarate <=> Pyruvate + Glyoxylate (R00470, EC 4.1.3.42). Catalysed by 2-dehydro-3-deoxyphosphogluconate aldolase / (4S)-4-hydroxy-2-oxoglutarate aldolase: AT726_00010.
- L-Asparagine <=> L-Aspartate. L-Asparagine + H2O <=> L-Aspartate + Ammonia (R00485, EC 3.5.1.1). Catalysed by L-asparaginase: AT726_12280.
- L-Asparagine <=> L-Aspartate. ATP + L-Aspartate + L-Glutamine + H2O <=> AMP + Diphosphate + L-Asparagine + L-Glutamate (R00578, EC 6.3.5.4). Catalysed by asparagine synthase (glutamine-hydrolysing): AT726_02545, AT726_02790, AT726_12265.
- ITP <=> IDP. ITP + H2O <=> IDP + Orthophosphate (R00719, EC 3.6.1.73). Catalysed by inosine/xanthosine triphosphatase: yjjX (AT726_10405).
- ITP <=> IMP. ITP + H2O <=> IMP + Diphosphate (R00720, EC 3.6.1.66). Catalysed by XTP/dITP diphosphohydrolase: AT726_09985.
- Ethanol <=> Acetaldehyde. Ethanol + NAD+ <=> Acetaldehyde + NADH + H+ (R00754, EC 1.1.1.1). Catalysed by acetaldehyde dehydrogenase / alcohol dehydrogenase: AT726_05085, AT726_09875.
- D-Ribose <=> D-Ribose 5-phosphate. ATP + D-Ribose <=> ADP + D-Ribose 5-phosphate (R01051, EC 2.7.1.15). Catalysed by ribokinase: AT726_07935.
- ADP-ribose <=> D-Ribose 5-phosphate. ADP-ribose + H2O <=> AMP + D-Ribose 5-phosphate (R01054, EC 3.6.1.13, 3.6.1.-). Catalysed by ADP-ribose diphosphatase: AT726_11595.
- Butanal <=> Butanoyl-CoA. Butanal + CoA + NAD+ <=> Butanoyl-CoA + NADH + H+ (R01172, EC 1.2.1.10). Catalysed by acetaldehyde dehydrogenase / alcohol dehydrogenase: AT726_05085, AT726_09875.
- Deoxycytidine <=> dCMP. dCMP + H2O <=> Deoxycytidine + Orthophosphate (R01664, EC 3.1.3.5). Catalysed by 5'-nucleotidase: AT726_02085, AT726_02090; 5'/3'-nucleotidase: AT726_07825.
- (R)-S-Lactoylglutathione <=> (R)-Lactate. (R)-S-Lactoylglutathione + H2O <=> Glutathione + (R)-Lactate (R01736, EC 3.1.2.6). Catalysed by hydroxyacylglutathione hydrolase: AT726_10585.
- Imidazole-4-acetaldehyde <=> Imidazole-4-acetate. Imidazole-4-acetaldehyde + NAD+ + H2O <=> Imidazole-4-acetate + NADH + H+ (R04065, EC 1.2.1.3). Catalysed by aldehyde dehydrogenase (NAD+): AT726_01070.
- Nicotinamide-beta-riboside <=> Nicotinamide. Nicotinamide-beta-riboside + Orthophosphate <=> Nicotinamide + alpha-D-Ribose 1-phosphate (R02294, EC 2.4.2.1). Catalysed by purine-nucleoside phosphorylase: AT726_01805.
- Nicotinamide-beta-riboside <=> Nicotinamide D-ribonucleotide. Nicotinamide D-ribonucleotide + H2O <=> Nicotinamide-beta-riboside + Orthophosphate (R02323, EC 3.1.3.5). Catalysed by 5'-nucleotidase: AT726_02085, AT726_02090; 5'/3'-nucleotidase: AT726_07825.
- Nicotinamide D-ribonucleotide <=> NAD+. ATP + Nicotinamide D-ribonucleotide <=> Diphosphate + NAD+ (R00137, EC 2.7.7.18). Catalysed by nicotinate-nucleotide adenylyltransferase: AT726_00180.
- Deoxycytidine <=> Deoxyuridine. Deoxycytidine + H2O <=> Deoxyuridine + Ammonia (R02485, EC 3.5.4.5). Catalysed by cytidine deaminase: AT726_09755, AT726_10755.
- Deoxyuridine <=> dUMP. ATP + Deoxyuridine <=> ADP + dUMP (R02099, EC 2.7.1.21). Catalysed by thymidine kinase: AT726_04865.
- Deoxyuridine <=> dUMP. dUMP + H2O <=> Deoxyuridine + Orthophosphate (R02102, EC 3.1.3.5). Catalysed by 5'-nucleotidase: AT726_02085, AT726_02090; 5'/3'-nucleotidase: AT726_07825.
- Deoxyuridine <=> Uracil. Deoxyuridine + Orthophosphate <=> Uracil + 2-Deoxy-D-ribose 1-phosphate (R02484, EC 2.4.2.2, 2.4.2.1). Catalysed by pyrimidine-nucleoside phosphorylase: deoA; purine-nucleoside phosphorylase: AT726_01805.
- (R)-S-Lactoylglutathione <=> Methylglyoxal. (R)-S-Lactoylglutathione <=> Glutathione + Methylglyoxal (R02530, EC 4.4.1.5). Catalysed by lactoylglutathione lyase: AT726_08080.
- beta-D-Fructose 6-phosphate <=> alpha-D-Glucose 6-phosphate. alpha-D-Glucose 6-phosphate <=> beta-D-Fructose 6-phosphate (R02740, EC 5.3.1.9). Catalysed by glucose-6-phosphate isomerase: AT726_02905.
- 2-Deoxy-D-ribose 1-phosphate <=> 2-Deoxy-D-ribose 5-phosphate (R02749, EC 5.4.2.7). Catalysed by phosphopentomutase: AT726_11615.
- 2-Deoxy-D-ribose 5-phosphate <=> D-Glyceraldehyde 3-phosphate. 2-Deoxy-D-ribose 5-phosphate <=> D-Glyceraldehyde 3-phosphate + Acetaldehyde (R01066, EC 4.1.2.4). Catalysed by deoxyribose-phosphate aldolase: AT726_01810.
- 2-Deoxy-D-ribose 5-phosphate <=> Deoxyribose. 2-Deoxy-D-ribose 5-phosphate + ADP <=> Deoxyribose + ATP (R02750, EC 2.7.1.15). Catalysed by ribokinase: AT726_07935.
- 3-Oxoacyl-[acyl-carrier protein] <=> (3R)-3-Hydroxyacyl-[acyl-carrier protein]. (3R)-3-Hydroxyacyl-[acyl-carrier protein] + NADP+ <=> 3-Oxoacyl-[acyl-carrier protein] + NADPH + H+ (R02767, EC 1.1.1.100). Catalysed by 3-oxoacyl-[acyl-carrier protein] reductase: AT726_02895, AT726_07340.
- (3R)-3-Hydroxyacyl-[acyl-carrier protein] <=> trans-2,3-Dehydroacyl-[acyl-carrier protein]. (3R)-3-Hydroxyacyl-[acyl-carrier protein] <=> trans-2,3-Dehydroacyl-[acyl-carrier protein] + H2O (R10208, EC 4.2.1.59). Catalysed by 3-hydroxyacyl-[acyl-carrier-protein] dehydratase: AT726_07350.
- UDP-N-acetylmuramoyl-L-alanine <=> UDP-N-acetylmuramoyl-L-alanyl-D-glutamate. ATP + UDP-N-acetylmuramoyl-L-alanine + D-Glutamate <=> ADP + Orthophosphate + UDP-N-acetylmuramoyl-L-alanyl-D-glutamate (R02783, EC 6.3.2.9). Catalysed by UDP-N-acetylmuramoylalanine--D-glutamate ligase: murD (AT726_00635).
- UDP-N-acetylmuramoyl-L-alanyl-gamma-D-glutamyl-L-lysine <=> UDPMurNAc(oyl-L-Ala-D-gamma-Glu-L-Lys-D-Ala-D-Ala). ATP + UDP-N-acetylmuramoyl-L-alanyl-gamma-D-glutamyl-L-lysine + D-Alanyl-D-alanine <=> ADP + Orthophosphate + UDPMurNAc(oyl-L-Ala-D-gamma-Glu-L-Lys-D-Ala-D-Ala) (R04573, EC 6.3.2.10). Catalysed by UDP-N-acetylmuramoyl-tripeptide--D-alanyl-D-alanine ligase: AT726_06875.
- UDPMurNAc(oyl-L-Ala-D-gamma-Glu-L-Lys-D-Ala-D-Ala) <=> MurAc(oyl-L-Ala-D-gamma-Glu-L-Lys-D-Ala-D-Ala)-diphospho-undecaprenol. UDPMurNAc(oyl-L-Ala-D-gamma-Glu-L-Lys-D-Ala-D-Ala) + di-trans,poly-cis-Undecaprenyl phosphate <=> UMP + MurAc(oyl-L-Ala-D-gamma-Glu-L-Lys-D-Ala-D-Ala)-diphospho-undecaprenol (R05629, EC 2.7.8.13). Catalysed by phospho-N-acetylmuramoyl-pentapeptide-transferase: AT726_00640.
- MurAc(oyl-L-Ala-D-gamma-Glu-L-Lys-D-Ala-D-Ala)-diphospho-undecaprenol <=> Undecaprenyl-diphospho-N-acetylmuramoyl-(N-acetylglucosamine)-L-alanyl-gamma-D-glutamyl-L-lysyl-D-alanyl-D-alanine. MurAc(oyl-L-Ala-D-gamma-Glu-L-Lys-D-Ala-D-Ala)-diphospho-undecaprenol + UDP-N-acetyl-alpha-D-glucosamine <=> Undecaprenyl-diphospho-N-acetylmuramoyl-(N-acetylglucosamine)-L-alanyl-gamma-D-glutamyl-L-lysyl-D-alanyl-D-alanine + UDP (R05662, EC 2.4.1.227). Catalysed by UDP-N-acetylglucosamine--N-acetylmuramyl-(pentapeptide) pyrophosphoryl-undecaprenol N-acetylglucosamine transferase: AT726_00625.
- Undecaprenyl-diphospho-N-acetylmuramoyl-(N-acetylglucosamine)-L-alanyl-D-isoglutaminyl-L-lysyl-D-alanyl-D-alanine <=> Undecaprenyl-diphospho-N-acetylmuramoyl-(N-acetylglucosamine)-L-alanyl-D-isoglutaminyl-L-lysyl-(glycyl)-D-alanyl-D-alanine. Glycyl-tRNA(Gly) + Undecaprenyl-diphospho-N-acetylmuramoyl-(N-acetylglucosamine)-L-alanyl-D-isoglutaminyl-L-lysyl-D-alanyl-D-alanine <=> tRNA(Gly) + Undecaprenyl-diphospho-N-acetylmuramoyl-(N-acetylglucosamine)-L-alanyl-D-isoglutaminyl-L-lysyl-(glycyl)-D-alanyl-D-alanine (R08776, EC 2.3.2.16). Catalysed by peptidoglycan pentaglycine glycine transferase (the first glycine): AT726_00450.
- XTP <=> Xanthosine 5'-phosphate. XTP + H2O <=> Xanthosine 5'-phosphate + Diphosphate (R02720, EC 3.6.1.66). Catalysed by XTP/dITP diphosphohydrolase: AT726_09985.
- Pantetheine <=> Pantetheine 4'-phosphate. ATP + Pantetheine <=> ADP + Pantetheine 4'-phosphate (R02971, EC 2.7.1.33). Catalysed by type III pantothenate kinase: AT726_07485.
- 3-Mercaptolactate <=> Mercaptopyruvate. 3-Mercaptolactate + NAD+ <=> Mercaptopyruvate + NADH + H+ (R03104, EC 1.1.1.27). Catalysed by L-lactate dehydrogenase: AT726_08300, AT726_10575.
- UDP-N-acetylmuramoyl-L-alanine <=> UDP-N-acetylmuramate. ATP + UDP-N-acetylmuramate + L-Alanine <=> ADP + Orthophosphate + UDP-N-acetylmuramoyl-L-alanine (R03193, EC 6.3.2.8). Catalysed by UDP-N-acetylmuramate--alanine ligase: AT726_10425.
- 4-Trimethylammoniobutanal <=> 4-Trimethylammoniobutanoate. 4-Trimethylammoniobutanal + NAD+ + H2O <=> 4-Trimethylammoniobutanoate + NADH + H+ (R03283, EC 1.2.1.3). Catalysed by aldehyde dehydrogenase (NAD+): AT726_01070.
- 2',3'-Cyclic AMP <=> 3'-AMP. 2',3'-Cyclic AMP + H2O <=> 3'-AMP (R03537, EC 3.1.4.16). Catalysed by 2',3'-cyclic-nucleotide 2'-phosphodiesterase / 3'-nucleotidase: AT726_11790; 2',3'-cyclic-nucleotide 2'-phosphodiesterase: AT726_09635.
- 3'-AMP <=> Adenosine. 3'-AMP + H2O <=> Adenosine + Orthophosphate (R01562, EC 3.1.3.6). Catalysed by 2',3'-cyclic-nucleotide 2'-phosphodiesterase / 3'-nucleotidase: AT726_11790; 5'/3'-nucleotidase: AT726_07825.
- 2',3'-Cyclic UMP <=> 3'-UMP. 2',3'-Cyclic UMP + H2O <=> 3'-UMP (R03538, EC 3.1.4.16). Catalysed by 2',3'-cyclic-nucleotide 2'-phosphodiesterase / 3'-nucleotidase: AT726_11790; 2',3'-cyclic-nucleotide 2'-phosphodiesterase: AT726_09635.
- 3'-UMP <=> Uridine. 3'-UMP + H2O <=> Uridine + Orthophosphate (R01877, EC 3.1.3.6). Catalysed by 2',3'-cyclic-nucleotide 2'-phosphodiesterase / 3'-nucleotidase: AT726_11790; 5'/3'-nucleotidase: AT726_07825.
- Carbamate <=> Carbamoyl phosphate. ATP + Carbamate <=> ADP + Carbamoyl phosphate (R01395, EC 6.3.5.5). Catalysed by carbamoyl-phosphate synthase large subunit: AT726_05005; carbamoyl-phosphate synthase small subunit: AT726_05010.
- D-Allose 6-phosphate <=> D-Allulose 6-phosphate (R09030, EC 5.3.1.6). Catalysed by ribose 5-phosphate isomerase B: AT726_04295.
- L-Selenocysteine <=> L-Alanine + Hydrogen selenide. L-Selenocysteine + Reduced acceptor <=> Hydrogen selenide + L-Alanine + Acceptor (R03599, EC 4.4.1.16). Catalysed by cysteine desulfurase / selenocysteine lyase: AT726_09110.
- Glutaminyl-tRNA <=> L-Glutamine. ATP + L-Glutamine + tRNA(Gln) <=> AMP + Diphosphate + Glutaminyl-tRNA (R03652, EC 6.1.1.18). Catalysed by glutaminyl-tRNA synthetase: AT726_07615.
- L-Glutamyl-tRNA(Gln) <=> L-Glutamate. ATP + L-Glutamate + tRNA(Gln) <=> AMP + Diphosphate + L-Glutamyl-tRNA(Gln) (R03651, EC 6.1.1.24). Catalysed by nondiscriminating glutamyl-tRNA synthetase: AT726_06555.
- 2',3'-Cyclic CMP <=> 3'-CMP. 2',3'-Cyclic CMP + H2O <=> 3'-CMP (R03929, EC 3.1.4.16). Catalysed by 2',3'-cyclic-nucleotide 2'-phosphodiesterase / 3'-nucleotidase: AT726_11790; 2',3'-cyclic-nucleotide 2'-phosphodiesterase: AT726_09635.
- 3'-CMP <=> Cytidine. 3'-CMP + H2O <=> Cytidine + Orthophosphate (R02370, EC 3.1.3.6). Catalysed by 2',3'-cyclic-nucleotide 2'-phosphodiesterase / 3'-nucleotidase: AT726_11790; 5'/3'-nucleotidase: AT726_07825.
- alpha-D-Galactosyl-(1->4)-beta-D-galactosyl-(1->4)-beta-D-glucosyl-(1<->1)-ceramide <=> Lactosylceramide. alpha-D-Galactosyl-(1->4)-beta-D-galactosyl-(1->4)-beta-D-glucosyl-(1<->1)-ceramide + H2O <=> D-Galactose + Lactosylceramide (R03618, EC 3.2.1.22). Catalysed by alpha-galactosidase: AT726_08105, AT726_08965.
- 5-Hydroxyindoleacetaldehyde <=> 5-Hydroxyindoleacetate. 5-Hydroxyindoleacetaldehyde + NAD+ + H2O <=> 5-Hydroxyindoleacetate + H+ + NADH (R04903, EC 1.2.1.3). Catalysed by aldehyde dehydrogenase (NAD+): AT726_01070.
- L-Selenomethionine <=> Selenomethionyl-tRNA(Met). ATP + L-Selenomethionine + tRNA(Met) <=> AMP + Diphosphate + Selenomethionyl-tRNA(Met) (R04773, EC 6.1.1.10). Catalysed by methionyl-tRNA synthetase: AT726_04455.
- 2',3'-Cyclic GMP <=> Guanosine 3'-phosphate. 2',3'-Cyclic GMP + H2O <=> Guanosine 3'-phosphate (R05135, EC 3.1.4.16). Catalysed by 2',3'-cyclic-nucleotide 2'-phosphodiesterase / 3'-nucleotidase: AT726_11790; 2',3'-cyclic-nucleotide 2'-phosphodiesterase: AT726_09635.
- Guanosine 3'-phosphate <=> Guanosine. Guanosine 3'-phosphate + H2O <=> Guanosine + Orthophosphate (R02148, EC 3.1.3.6). Catalysed by 2',3'-cyclic-nucleotide 2'-phosphodiesterase / 3'-nucleotidase: AT726_11790; 5'/3'-nucleotidase: AT726_07825.
- trans-3-Chloroacrylic acid <=> trans-3-Chloroallyl aldehyde. trans-3-Chloroallyl aldehyde + H2O <=> trans-3-Chloroacrylic acid + 2 H+ (R05237, EC 1.2.1.3). Catalysed by aldehyde dehydrogenase (NAD+): AT726_01070.
- trans-3-Chloroallyl aldehyde <=> trans-3-Chloro-2-propene-1-ol. trans-3-Chloro-2-propene-1-ol + NAD+ <=> trans-3-Chloroallyl aldehyde + NADH + H+ (R05233, EC 1.1.1.1). Catalysed by acetaldehyde dehydrogenase / alcohol dehydrogenase: AT726_05085, AT726_09875.
- cis-3-Chloroacrylic acid <=> cis-3-Chloroallyl aldehyde. cis-3-Chloroallyl aldehyde + H2O <=> cis-3-Chloroacrylic acid + 2 H+ (R05238, EC 1.2.1.3). Catalysed by aldehyde dehydrogenase (NAD+): AT726_01070.
- cis-3-Chloroallyl aldehyde <=> cis-3-Chloro-2-propene-1-ol. cis-3-Chloro-2-propene-1-ol + NAD+ <=> cis-3-Chloroallyl aldehyde + NADH + H+ (R05234, EC 1.1.1.1). Catalysed by acetaldehyde dehydrogenase / alcohol dehydrogenase: AT726_05085, AT726_09875.
- Chloroacetic acid <=> Chloroacetaldehyde. Chloroacetaldehyde + NAD+ + H2O <=> Chloroacetic acid + NADH + H+ (R05286, EC 1.2.1.3). Catalysed by aldehyde dehydrogenase (NAD+): AT726_01070.
- L-Allothreonine <=> Glycine. L-Allothreonine <=> Glycine + Acetaldehyde (R06171, EC 4.1.2.48). Catalysed by threonine aldolase: AT726_10865.
- scyllo-Inositol <=> 2,4,6/3,5-Pentahydroxycyclohexanone. scyllo-Inositol + NADP+ <=> 2,4,6/3,5-Pentahydroxycyclohexanone + NADPH + H+ (R09954, EC 1.1.1.-). Catalysed by scyllo-inositol 2-dehydrogenase (NADP+): AT726_00775.
- Linamarin <=> Acetone cyanohydrin. Linamarin + H2O <=> Acetone cyanohydrin + beta-D-Glucose (R10040, EC 3.2.1.21). Catalysed by beta-glucosidase: AT726_07090.
- Maltose 6'-phosphate <=> Maltose. Maltose 6'-phosphate + H2O <=> Maltose + Orthophosphate (R10486, EC 3.1.3.90). Catalysed by maltose 6'-phosphate phosphatase: AT726_11675.
- (S)-2-Aminobutanoate <=> 2-Oxobutanoate. (S)-2-Aminobutanoate + 2-Oxoglutarate <=> 2-Oxobutanoate + L-Glutamate (R10991, EC 2.6.1.42). Catalysed by branched-chain amino acid aminotransferase: AT726_09000.
- (S)-2-Aminobutanoate <=> 2-Oxobutanoate. L-Alanine + 2-Oxobutanoate <=> Pyruvate + (S)-2-Aminobutanoate (R10992, EC 2.6.1.44). Catalysed by alanine-glyoxylate transaminase / (R)-3-amino-2-methylpropionate-pyruvate transaminase: AT726_02030.
- (S)-2-Aminobutanoate <=> gamma-L-Glutamyl-L-2-aminobutyrate. ATP + L-Glutamate + (S)-2-Aminobutanoate <=> ADP + Orthophosphate + gamma-L-Glutamyl-L-2-aminobutyrate (R10993, EC 6.3.2.2). Catalysed by glutamate---cysteine ligase: AT726_11365.
- Isomaltose <=> D-Glucose. Isomaltose + H2O <=> alpha-D-Glucose + D-Glucose (R01718, EC 3.2.1.10). Catalysed by oligo-1,6-glucosidase: AT726_07565, AT726_11710.
- Acyl-[acyl-carrier protein] <=> Acyl phosphate. Acyl-[acyl-carrier protein] + Orthophosphate <=> Acyl phosphate + Acyl-carrier protein (R12240, EC 2.3.1.274). Catalysed by phosphate acyltransferase: AT726_01410.
- Daidzin <=> Daidzein. Daidzin + H2O <=> Daidzein + beta-D-Glucose (R13051, EC 3.2.1.21). Catalysed by beta-glucosidase: AT726_07090.
- Acyl-[acyl-carrier protein] + Malonyl-[acyl-carrier protein] <=> 3-Oxoacyl-[acyl-carrier protein] + CO2 + Acyl-carrier protein (R02768, EC 2.3.1.179). Catalysed by 3-oxoacyl-[acyl-carrier-protein] synthase II: AT726_07345.

[Other genes on the map]
- AT726_04275: ATP synthase F0 subunit A [K02108]
- AT726_04265: ATP synthase F0 subunit B [K02109]
- AT726_04270: ATP synthase subunit c [K02110]
- AT726_04255: ATP synthase subunit alpha [K02111; EC 7.1.2.2, 7.2.2.1]
- AT726_04245: ATP synthase subunit beta [K02112; EC 7.1.2.2, 7.2.2.1]
- AT726_04260: ATP synthase F1 subunit delta [K02113]
- AT726_04240: ATP synthase F1 subunit epsilon [K02114]
- AT726_04250: ATP synthase F1 subunit gamma [K02115]
- AT726_02725: 6-phosphogluconate dehydrogenase [K03885; EC 1.6.5.9]
- AT726_09605: penicillin-binding protein [K05366; EC 2.4.99.28, 3.4.16.4]
- AT726_01695: D-alanyl-D-alanine carboxypeptidase [K07258; EC 3.4.16.4]
- AT726_01745: D-alanyl-D-alanine carboxypeptidase [K07258; EC 3.4.16.4]
- AT726_03310: D-alanyl-D-alanine carboxypeptidase [K07260; EC 3.4.17.14]
- AT726_05890: D-alanyl-D-alanine carboxypeptidase [K07260; EC 3.4.17.14]
- AT726_07890: hypothetical protein [K07260; EC 3.4.17.14]
- AT726_00650: stage V sporulation protein D [K08384]
- AT726_00655: penicillin-binding protein [K08724]
- AT726_04375: penicillin-binding protein [K21464; EC 2.4.99.28, 3.4.16.4]
- AT726_10565: penicillin-binding protein [K21465]

[Modules complete in this genome]
- Cysteine biosynthesis, serine => cysteine (M00021)
- Tetrahydrofolate biosynthesis, GTP => THF (M00126)
- De novo purine biosynthesis, PRPP + glutamine => IMP (M00048)
- C1-unit interconversion, prokaryotes (M00140)
- Citrate cycle, first carbon oxidation, oxaloacetate => 2-oxoglutarate (M00010)
- Glycolysis, core module involving three-carbon compounds (M00002)
- PRPP biosynthesis, ribose-5P => PRPP (M00005)
- Glycolysis (Embden-Meyerhof pathway), glucose => pyruvate (M00001)
- Coenzyme A biosynthesis, pantothenate => CoA (M00120)
- UDP-Glc biosynthesis, Glc => UDP-Glc (M00549)
- Galactose degradation, Leloir pathway, galactose => alpha-D-glucose-1P (M00632)
- UDP-Gal biosynthesis, Gal => UDP-Gal (M00554)
- F-type ATPase, prokaryotes and chloroplasts (M00157)
- Phosphate acetyltransferase-acetate kinase pathway, acetyl-CoA => acetate (M00579)
- Fatty acid biosynthesis, initiation (M00082)
- Fatty acid biosynthesis, elongation (M00083)
- Pyruvate oxidation, pyruvate => acetyl-CoA (M00307)
- Glycogen biosynthesis, glucose-1P => glycogen/starch (M00854)
- UDP-GlcNAc biosynthesis, prokaryotes, Fru-6P => UDP-GlcNAc (M00909)
- Pyridoxal phosphate biosynthesis, R5P + glyceraldehyde-3P + glutamine => pyridoxal-P (M00916)
- UDP-MurNAc biosynthesis, Fru-6P => UDP-MurNAc (M00995)
- PreQ1 biosynthesis, GTP => 7-Aminomethyl-7-deazaguanine (M00988)

[Related pathways]
- Glycolysis / Gluconeogenesis; Citrate cycle (TCA cycle); Pentose phosphate pathway; Pentose and glucuronate interconversions; Fructose and mannose metabolism; Galactose metabolism; Ascorbate and aldarate metabolism; Fatty acid biosynthesis; Fatty acid degradation; Secondary bile acid biosynthesis; Ubiquinone and other terpenoid-quinone biosynthesis; Oxidative phosphorylation; Arginine biosynthesis; Purine metabolism; Pyrimidine metabolism; Alanine, aspartate and glutamate metabolism; Glycine, serine and threonine metabolism; Monobactam biosynthesis; Cysteine and methionine metabolism; Valine, leucine and isoleucine degradation; Valine, leucine and isoleucine biosynthesis; Lysine biosynthesis; Arginine and proline metabolism; Histidine metabolism; Tryptophan metabolism; Phenylalanine, tyrosine and tryptophan biosynthesis; Taurine and hypotaurine metabolism; Phosphonate and phosphinate metabolism; Selenocompound metabolism; Cyanoamino acid metabolism; D-Amino acid metabolism; Glutathione metabolism; Starch and sucrose metabolism; Other glycan degradation; Amino sugar and nucleotide sugar metabolism; Streptomycin biosynthesis; O-Antigen nucleotide sugar biosynthesis; O-Antigen repeat unit biosynthesis; Exopolysaccharide biosynthesis; Peptidoglycan biosynthesis; Teichoic acid biosynthesis; Glycerolipid metabolism; Inositol phosphate metabolism; Glycerophospholipid metabolism; Sphingolipid metabolism; Pyruvate metabolism; Chloroalkane and chloroalkene degradation; Naphthalene degradation; Aminobenzoate degradation; Glyoxylate and dicarboxylate metabolism; Propanoate metabolism; Butanoate metabolism; One carbon pool by folate; Methane metabolism; Carbon fixation by Calvin cycle; Other carbon fixation pathways; Thiamine metabolism; Riboflavin metabolism; Nicotinate and nicotinamide metabolism; Pantothenate and CoA biosynthesis; Biotin metabolism; Folate biosynthesis; Porphyrin metabolism; Terpenoid backbone biosynthesis; Carotenoid biosynthesis; Nitrogen metabolism; Sulfur metabolism; Degradation of flavonoids; Biosynthesis of various plant secondary metabolites
